Transport in an organism or community that the file does not name
Subsystem of SRR9220590.asm1 (Gibbons-Lab/2021_microbiome_course_data), a genome-scale metabolic model of an organism or community that the file does not name. It holds 150 reactions and 120 genes.
The model file names no subsystems; reactions are grouped by the subsystem or pathway that their identifiers have in BiGG, VMH, KEGG or MetaCyc, so a group may be only a fragment of its pathway.

reaction | equation | compartment | EC | gene rule | PMID
2HXMPt6: 2  hydroxymethyl phenol transport inout via proton symport | 2 Hydroxymethyl phenol [extracellular space] + H+ [extracellular space] ⇌ 2 Hydroxymethyl phenol [cytosol] + H+ [cytosol] | several | - | - | -
2PGLYCt6: 2 Phosphoglycolate transport inout via proton symport | 2-Phosphoglycolate [extracellular space] + H+ [extracellular space] ⇌ 2-Phosphoglycolate [cytosol] + H+ [cytosol] | several | - | - | -
3MBAt6: 3 methylbutanoic acid transport H symport | 3 methylbutanoic acid [cytosol] + H+ [cytosol] ⇌ 3 methylbutanoic acid [extracellular space] + H+ [extracellular space] | several | - | - | -
4HBAt: MNXR68734 | 4-Hydroxy-benzyl alcohol [extracellular space] ⇌ 4-Hydroxy-benzyl alcohol [cytosol] | several | - | - | -
4HPRO_LT_Et: Trans-4-Hydroxy-L-proline transport (transport mechanism unknown - evidence from biolog data) | Trans 4 Hydroxy L proline [extracellular space] ⇌ Trans 4 Hydroxy L proline [cytosol] | several | - | - | -
5DGLCN_Et: 5-Dehydro-D-gluconate transport (transport mechanism unknown - evidence from biolog data) | 5-Dehydro-D-gluconate [extracellular space] ⇌ 5-Dehydro-D-gluconate [cytosol] | several | - | - | -
ACGApts: N-Acetyl-D-glucosamine transport via PEP:Pyr PTS | N-Acetyl-D-glucosamine [extracellular space] + Phosphoenolpyruvate [cytosol] → N-Acetyl-D-glucosamine 6-phosphate [cytosol] + Pyruvate [cytosol] | several | - | k141_42_111 or (k141_37_93 and k141_4_145) or (k141_37_93 and k141_4_145 and k141_63_36) | -
GALpts: Galactose transport via PTS | D-Galactose [extracellular space] + Phosphoenolpyruvate [cytosol] ⇌ D-Galactose 6-phosphate [cytosol] + Pyruvate [cytosol] | several | - | k141_37_93 and k141_4_145 and k141_99_43 | -
LACpts: Lactose transport via PEP:Pyr PTS | Lactose [extracellular space] + Phosphoenolpyruvate [cytosol] ⇌ Lactose-6-phosphate [cytosol] + Pyruvate [cytosol] | several | - | k141_99_43 | -
ADNt2: Adenosine transport in via proton symport | Adenosine [extracellular space] + H+ [extracellular space] → Adenosine [cytosol] + H+ [cytosol] | several | - | k141_80_38 | -
ALAabc: L-alanine transport via ABC system | L-Alanine [extracellular space] + ATP [cytosol] + H2O [cytosol] → ADP [cytosol] + L-Alanine [cytosol] + H+ [cytosol] + Phosphate [cytosol] | several | - | k141_21_17 or k141_37_77 or k141_37_78 or k141_45_11 or k141_49_5 or k141_67_92 | -
ARBTpts: Arbutin transport via PEPPyr PTS | Arbutin [extracellular space] + Phosphoenolpyruvate [cytosol] → Arbutin 6-phosphate [cytosol] + Pyruvate [cytosol] | several | - | (k141_37_80 and k141_37_93) or (k141_37_93 and k141_4_145) or (k141_37_93 and k141_42_111 and k141_4_145) | -
ARBabc: L-arabinose transport via ABC system | L-Arabinose [extracellular space] + ATP [cytosol] + H2O [cytosol] → ADP [cytosol] + L-Arabinose [cytosol] + H+ [cytosol] + Phosphate [cytosol] | several | 3.6.3.17 | k141_103_207 and k141_17_29 and k141_17_43 | -
ARBt2r: L-arabinose transport via proton symport | L-Arabinose [extracellular space] + H+ [extracellular space] → L-Arabinose [cytosol] + H+ [cytosol] | several | - | k141_17_38 or k141_18_30 | -
ASCBpts: L-ascorbate transport via PEP:Pyr PTS | L-Ascorbate [extracellular space] + Phosphoenolpyruvate [cytosol] → L-ascorbate-6-phosphate [cytosol] + Pyruvate [cytosol] | several | - | k141_37_93 and k141_4_145 | -
ASPabc: L-aspartate transport via ABC system | L-Aspartate [extracellular space] + ATP [cytosol] + H2O [cytosol] → ADP [cytosol] + L-Aspartate [cytosol] + H+ [cytosol] + Phosphate [cytosol] | several | 3.6.3.21 | k141_21_17 or k141_37_77 or k141_37_78 or k141_45_11 or k141_67_92 or (k141_100_4 and k141_37_77) or (k141_37_77 and k141_37_78) | -
ASPt2r: L aspartate reversible transport via proton symport | L-Aspartate [extracellular space] + H+ [extracellular space] → L-Aspartate [cytosol] + H+ [cytosol] | several | - | k141_18_28 or k141_39_103 | -
BTNt: Biotin ABC transporter | ATP [cytosol] + Biotin [extracellular space] + H2O [cytosol] → ADP [cytosol] + Biotin [cytosol] + H+ [cytosol] + Phosphate [cytosol] | several | - | k141_68_118 and k141_68_119 and k141_68_120 | -
BZALt: Benzaldehyde transport | Benzaldehyde [cytosol] ⇌ Benzaldehyde [extracellular space] | several | - | - | -
CA2abc1: Calcium efflux  via ABC system | ATP [cytosol] + Calcium [cytosol] + H2O [cytosol] → ADP [cytosol] + Calcium [extracellular space] + H+ [cytosol] + Phosphate [cytosol] | several | 3.6.3.8 | k141_64_1 | -
CD2abc1: Cadmium transport out via ABC system | ATP [cytosol] + Cadmium [cytosol] + H2O [cytosol] → ADP [cytosol] + Cadmium [extracellular space] + H+ [cytosol] + Phosphate [cytosol] | several | 3.6.3.3, 3.6.3.46 | k141_47_16 | -
CHLabc: Choline transport via ABC system | ATP [cytosol] + Choline [extracellular space] + H2O [cytosol] → ADP [cytosol] + Choline [cytosol] + H+ [cytosol] + Phosphate [cytosol] | several | - | k141_37_8 or k141_58_156 or (k141_39_86 and k141_64_76) | -
CHOLSabc_1: Choline sulfate transport in via ABC system | ATP [cytosol] + Choline sulfate [extracellular space] + H2O [cytosol] → ADP [cytosol] + Choline sulfate [cytosol] + H+ [cytosol] + Phosphate [cytosol] | several | - | k141_37_8 or k141_58_156 | -
COAt | CoA [extracellular space] ⇌ CoA [cytosol] | several | - | - | -
CRNabc: L-carnitine transport via ABC system | ATP [cytosol] + L-Carnitine [extracellular space] + H2O [cytosol] → ADP [cytosol] + L-Carnitine [cytosol] + H+ [cytosol] + Phosphate [cytosol] | several | - | k141_37_8 or k141_58_156 | -
CYSabc: L-cysteine transport via ABC system | ATP [cytosol] + L-Cysteine [extracellular space] + H2O [cytosol] → ADP [cytosol] + L-Cysteine [cytosol] + H+ [cytosol] + Phosphate [cytosol] | several | 3.6.3.21 | k141_21_17 or k141_37_77 or k141_37_78 or k141_45_11 or k141_67_92 or (k141_100_4 and k141_21_19) | -
CYTDt2: Cytidine transport in via proton symport | Cytidine [extracellular space] + H+ [extracellular space] → Cytidine [cytosol] + H+ [cytosol] | several | - | k141_80_38 | -
DALAt2r: D-alanine transport via proton symport | D-Alanine [extracellular space] + H+ [extracellular space] → D-Alanine [cytosol] + H+ [cytosol] | several | - | k141_100_2 or k141_59_14 or k141_63_56 | -
DDCAt2pp: Dodecanoate transport via proton symport | Dodecanoate (n-C12:0) [periplasm] + H+ [periplasm] → Dodecanoate (n-C12:0) [cytosol] + H+ [cytosol] | several | - | - | -
DEXTRINt2: Dextrin transport in via proton symport | Dextrin [extracellular space] + H+ [extracellular space] → Dextrin [cytosol] + H+ [cytosol] | several | - | - | -
DHAt: Dihydroxyacetone transport via facilitated diffusion | Dihydroxyacetone [extracellular space] ⇌ Dihydroxyacetone [cytosol] | several | - | k141_18_38 | -
DIACTt: Diacetyl diffusion | Diacetyl [cytosol] ⇌ Diacetyl [extracellular space] | several | - | - | -
DRIBtex_1: 5-Deoxy-D-ribose transport by diffusion | 5'-deoxyribose [cytosol] → 5'-deoxyribose [extracellular space] | several | - | - | -
DSERt2: D-serine transport via proton symport | H+ [extracellular space] + D-Serine [extracellular space] → H+ [cytosol] + D-Serine [cytosol] | several | - | k141_63_56 | -
DXYLUDtex: 1-deoxy-d-xyluose transport | 1-deoxy-D-xylulose [extracellular space] ⇌ 1-deoxy-D-xylulose [periplasm] | several | - | - | -
FE2abc: Iron (II) transport via ABC system | ATP [cytosol] + Fe2+ [extracellular space] + H2O [cytosol] → ADP [cytosol] + Fe2+ [cytosol] + H+ [cytosol] + Phosphate [cytosol] | several | - | k141_21_9 or k141_42_59 or k141_47_6 or k141_80_68 or (k141_21_9 and k141_80_69) or (k141_42_59 and k141_42_60) or (k141_80_68 and k141_80_69) | -
FE3abc: Iron (III) transport via ABC system | ATP [cytosol] + Iron (Fe3+) [extracellular space] + H2O [cytosol] → ADP [cytosol] + Iron (Fe3+) [cytosol] + H+ [cytosol] + Phosphate [cytosol] | several | 3.6.3.30 | k141_103_47 or k141_22_9 or k141_42_60 or k141_49_5 or k141_4_194 or k141_64_17 or (k141_42_60 and k141_49_5) | -
FEDCabc: Iron  III  dicitrate transport via ABC system | ATP [cytosol] + 2 Citrate [extracellular space] + Iron (Fe3+) [extracellular space] + H2O [cytosol] → ADP [cytosol] + 2 Citrate [cytosol] + Iron (Fe3+) [cytosol] + H+ [cytosol] + Phosphate [cytosol] | several | - | k141_42_60 | -
FORt2: Formate transport in via proton symport | Formate [extracellular space] + H+ [extracellular space] → Formate [cytosol] + H+ [cytosol] | several | - | k141_86_30 | -
FRUpts: D-fructose transport via PEP:Pyr PTS | D-Fructose [extracellular space] + Phosphoenolpyruvate [cytosol] → D-Fructose 1-phosphate [cytosol] + Pyruvate [cytosol] | several | - | k141_64_114 or (k141_37_93 and k141_4_145) or (k141_37_93 and k141_4_145 and k141_64_114) | -
FUMt2r: Fumarate reversible transport via symport | Fumarate [extracellular space] + H+ [extracellular space] → Fumarate [cytosol] + H+ [cytosol] | several | - | k141_18_28 | -
GALTpts: Galactitol transport via PEP:Pyr PTS | Galactitol [extracellular space] + Phosphoenolpyruvate [cytosol] → Galactitol 1-phosphate [cytosol] + Pyruvate [cytosol] | several | - | k141_37_93 and k141_4_145 | -
GALabc: D-galactose transport via ABC system | ATP [cytosol] + D-Galactose [extracellular space] + H2O [cytosol] → ADP [cytosol] + D-Galactose [cytosol] + H+ [cytosol] + Phosphate [cytosol] | several | 3.6.3.17 | k141_58_282 or (k141_17_45 and k141_64_37) | -
GALt2: D galactose transport in via proton symport | D-Galactose [extracellular space] + H+ [extracellular space] → D-Galactose [cytosol] + H+ [cytosol] | several | - | k141_80_106 | -
GAMpts: D-glucosamine transport via PEP:Pyr PTS | D-Glucosamine [extracellular space] + Phosphoenolpyruvate [cytosol] → D-Glucosamine 6-phosphate [cytosol] + Pyruvate [cytosol] | several | - | k141_42_111 or k141_63_76 or (k141_37_93 and k141_4_145) or (k141_37_93 and k141_4_145 and k141_63_36) | -
GLCNt2r: D-gluconate transport via proton symport, reversible | D-Gluconate [extracellular space] + H+ [extracellular space] → D-Gluconate [cytosol] + H+ [cytosol] | several | - | k141_18_3 or k141_50_4 | -
GLCabc: D-glucose transport via ABC system | ATP [cytosol] + D-Glucose [extracellular space] + H2O [cytosol] → ADP [cytosol] + D-Glucose [cytosol] + H+ [cytosol] + Phosphate [cytosol] | several | 3.6.3.17 | (k141_17_38 and k141_17_39) or (k141_17_45 and k141_64_37) or (k141_103_200 and k141_17_45 and k141_17_6) or (k141_103_200 and k141_103_208 and k141_17_38 and k141_17_39) | -
GLCpts: D-glucose transport via PEP:Pyr PTS | D-Glucose [extracellular space] + Phosphoenolpyruvate [cytosol] → D-Glucose 6-phosphate [cytosol] + Pyruvate [cytosol] | several | - | k141_37_80 or k141_42_111 or (k141_37_93 and k141_4_145) or (k141_37_93 and k141_4_145 and k141_63_36) | -
GLNabc: L-glutamine transport via ABC system | ATP [cytosol] + L-Glutamine [extracellular space] + H2O [cytosol] → ADP [cytosol] + L-Glutamine [cytosol] + H+ [cytosol] + Phosphate [cytosol] | several | 3.6.3.21 | k141_21_17 or k141_37_77 or k141_37_78 or k141_37_8 or k141_45_11 or k141_58_195 or k141_67_92 or k141_67_93 or (k141_100_4 and k141_67_92) or (k141_37_77 and k141_37_78) or (k141_21_19 and k141_37_77 and k141_37_78) | -
GLUCAN2abc: Glucan transport via ATP transporter | ATP [cytosol] + Beta-1,3/1,4-glucan (Barley, n=6, Glc beta1->3,4 Glc) [extracellular space] + H2O [cytosol] → ADP [cytosol] + Beta-1,3/1,4-glucan (Barley, n=6, Glc beta1->3,4 Glc) [cytosol] + H+ [cytosol] + Phosphate [cytosol] | several | - | - | -
GLUCANabc: Glucan transport via ATP transporter | ATP [cytosol] + Beta-1,3/1,4-glucan (Barley, n=4, Glc beta1->3,4 Glc) [extracellular space] + H2O [cytosol] → ADP [cytosol] + Beta-1,3/1,4-glucan (Barley, n=4, Glc beta1->3,4 Glc) [cytosol] + H+ [cytosol] + Phosphate [cytosol] | several | - | - | -
GLUabc: L-glutamate transport via ABC system | ATP [cytosol] + L-Glutamate [extracellular space] + H2O [cytosol] → ADP [cytosol] + L-Glutamate [cytosol] + H+ [cytosol] + Phosphate [cytosol] | several | 3.6.3.21 | k141_21_17 or k141_37_77 or k141_37_78 or k141_45_11 or k141_67_92 or (k141_100_4 and k141_37_77) or (k141_37_77 and k141_37_78) | -
GLUt2r: L glutamate transport via proton symport  reversible | L-Glutamate [extracellular space] + H+ [extracellular space] → L-Glutamate [cytosol] + H+ [cytosol] | several | - | k141_18_28 or k141_39_103 | -
GLUt4: Na+/glutamate symport | L-Glutamate [extracellular space] + Sodium [extracellular space] → L-Glutamate [cytosol] + Sodium [cytosol] | several | - | k141_18_28 | -
GLYBabc: Glycine betaine transport via ABC system | ATP [cytosol] + Glycine betaine [extracellular space] + H2O [cytosol] → ADP [cytosol] + Glycine betaine [cytosol] + H+ [cytosol] + Phosphate [cytosol] | several | - | k141_37_8 or k141_58_156 or k141_59_43 or k141_62_28 or (k141_39_86 and k141_64_76) | -
GLYC3Pabc: Sn-Glycerol 3-phosphate transport via ABC system | ATP [cytosol] + Glycerol 3-phosphate [extracellular space] + H2O [cytosol] → ADP [cytosol] + Glycerol 3-phosphate [cytosol] + H+ [cytosol] + Phosphate [cytosol] | several | 3.6.3.20 | (k141_103_200 and k141_17_39) or (k141_103_206 and k141_103_207 and k141_103_208) | -
GLYabcpp: Glycine transport via ABC system | ATP [cytosol] + Glycine [periplasm] + H2O [cytosol] → ADP [cytosol] + Glycine [cytosol] + H+ [cytosol] + Phosphate [cytosol] | several | - | k141_40_13 or (k141_37_78 and k141_67_92) | -
GTHRDt2_1: Glutathione transport | ATP [cytosol] + Reduced glutathione [extracellular space] + H2O [cytosol] → ADP [cytosol] + Reduced glutathione [cytosol] + H+ [cytosol] + Phosphate [cytosol] | several | - | k141_40_13 or (k141_100_4 and k141_21_19) | -
H2St1: H2s transport (diffusion) | Hydrogen sulfide [cytosol] ⇌ Hydrogen sulfide [extracellular space] | several | - | none (spontaneous) | -
HEMEti: Heme transport via ABC system | ATP [cytosol] + H2O [cytosol] + Protoheme [extracellular space] → ADP [cytosol] + H+ [cytosol] + Protoheme [cytosol] + Phosphate [cytosol] | several | 3.6.3.41 | k141_42_60 | -
HEXSabc: Hexanesulfonate transport via ABC system | ATP [cytosol] + H2O [cytosol] + Hexanesulfonate [extracellular space] → ADP [cytosol] + H+ [cytosol] + Hexanesulfonate [cytosol] + Phosphate [cytosol] | several | - | k141_62_28 | -
HISabc: L-histidine transport via ABC system | ATP [cytosol] + H2O [cytosol] + L-Histidine [extracellular space] → ADP [cytosol] + H+ [cytosol] + L-Histidine [cytosol] + Phosphate [cytosol] | several | 3.6.3.21 | k141_21_17 or k141_37_77 or k141_37_78 or k141_45_11 or k141_4_140 or k141_67_92 | -
HQNt6: Hydroquinone transport inout via proton symport | H+ [extracellular space] + Hydroquinone [extracellular space] ⇌ H+ [cytosol] + Hydroquinone [cytosol] | several | - | - | -
ILEabc: L-isoleucine transport via ABC system | ATP [cytosol] + H2O [cytosol] + L-Isoleucine [extracellular space] → ADP [cytosol] + H+ [cytosol] + L-Isoleucine [cytosol] + Phosphate [cytosol] | several | - | k141_21_17 or k141_37_77 or k141_37_78 or k141_45_11 or k141_49_5 or k141_67_92 | -
INOST_Et: Myo-Inositol transport (transport mechanism unknown - evidence from biolog data) | Myo-Inositol [extracellular space] ⇌ Myo-Inositol [cytosol] | several | - | - | -
INSTabc: Inositol transport in via ABC transport | ATP [cytosol] + H2O [cytosol] + Myo-Inositol [extracellular space] → ADP [cytosol] + H+ [cytosol] + Myo-Inositol [cytosol] + Phosphate [cytosol] | several | - | k141_103_200 | -
INSt2: Inosine transport in via proton symport | H+ [extracellular space] + Inosine [extracellular space] → H+ [cytosol] + Inosine [cytosol] | several | - | k141_80_38 | -
Kt1: Potassium transport via uniport (facilitated diffusion) | Potassium [extracellular space] ⇌ Potassium [cytosol] | several | - | k141_80_60 or k141_80_61 | -
LCTSabc: Lactose transport via ABC system (import) | ATP [cytosol] + H2O [cytosol] + Lactose [extracellular space] → ADP [cytosol] + H+ [cytosol] + Lactose [cytosol] + Phosphate [cytosol] | several | - | k141_17_38 and k141_17_39 | -
LCYSTabc: Cysteate transport via ABC system | L-Cysteate [extracellular space] + ATP [cytosol] + H2O [cytosol] → L-Cysteate [cytosol] + ADP [cytosol] + H+ [cytosol] + Phosphate [cytosol] | several | - | k141_62_28 | -
LEUabc: L-leucine transport via ABC system | ATP [cytosol] + H2O [cytosol] + L-Leucine [extracellular space] → ADP [cytosol] + H+ [cytosol] + L-Leucine [cytosol] + Phosphate [cytosol] | several | - | k141_21_17 or k141_37_77 or k141_37_78 or k141_45_11 or k141_49_5 or k141_67_92 | -
LMN2abc: Laminoribiose transport via ABC-transporter | ATP [cytosol] + H2O [cytosol] + Laminaribiose [extracellular space] → ADP [cytosol] + H+ [cytosol] + Laminaribiose [cytosol] + Phosphate [cytosol] | several | - | k141_17_45 and k141_64_37 | -
MALTHPabc | ATP [cytosol] + H2O [cytosol] + Maltoheptaose [extracellular space] → ADP [cytosol] + H+ [cytosol] + Maltoheptaose [cytosol] + Phosphate [cytosol] | several | - | k141_103_200 and k141_17_45 and k141_17_6 | -
MALTHXabc: Maltohexaose transport via ABC system | ATP [cytosol] + H2O [cytosol] + Maltohexaose [extracellular space] → ADP [cytosol] + H+ [cytosol] + Maltohexaose [cytosol] + Phosphate [cytosol] | several | - | k141_103_200 and k141_17_44 and k141_17_45 | -
MALTTRabc: Maltotriose transport via ABC system | ATP [cytosol] + H2O [cytosol] + Maltotriose [extracellular space] → ADP [cytosol] + H+ [cytosol] + Maltotriose [cytosol] + Phosphate [cytosol] | several | 3.6.3 | k141_17_45 or (k141_17_45 and k141_64_37) or (k141_103_200 and k141_17_44 and k141_17_45) | -
MALTabc: Maltose transport via ABC system | ATP [cytosol] + H2O [cytosol] + Maltose [extracellular space] → ADP [cytosol] + H+ [cytosol] + Maltose [cytosol] + Phosphate [cytosol] | several | 3.6.3.19 | k141_103_200 or k141_17_45 or (k141_17_38 and k141_17_39) or (k141_17_44 and k141_17_45) or (k141_17_45 and k141_64_37) or (k141_17_6 and k141_64_38) or (k141_103_200 and k141_17_45 and k141_17_6) or (k141_103_200 and k141_103_208 and k141_17_38 and k141_17_39) | -
MALTpts: Maltose transport via PEP:Pyr PTS | Maltose [extracellular space] + Phosphoenolpyruvate [cytosol] → Maltose 6'-phosphate [cytosol] + Pyruvate [cytosol] | several | - | k141_37_80 or (k141_37_93 and k141_4_145) or (k141_37_93 and k141_4_145 and k141_63_36) | -
MALt10: Malate HNa lactate antiporter | 2 H+ [extracellular space] + L-Lactate [cytosol] + L-Malate [extracellular space] + Sodium [cytosol] → 2 H+ [cytosol] + L-Lactate [extracellular space] + L-Malate [cytosol] + Sodium [extracellular space] | several | - | k141_4_254 | -
MALt2r: L malate reversible transport via proton symport | H+ [extracellular space] + L-Malate [extracellular space] → H+ [cytosol] + L-Malate [cytosol] | several | - | k141_18_28 | -
MANpts: D-mannose transport via PEP:Pyr PTS | D-Mannose [extracellular space] + Phosphoenolpyruvate [cytosol] → D-Mannose 6-phosphate [cytosol] + Pyruvate [cytosol] | several | - | k141_64_114 or (k141_37_93 and k141_4_145) or (k141_37_93 and k141_4_145 and k141_64_114) or (k141_37_93 and k141_4_145 and k141_63_36 and k141_64_114) | -
MELIBabc: Melibiose transport via ABC system (import) | ATP [cytosol] + H2O [cytosol] + Melibiose [extracellular space] → ADP [cytosol] + H+ [cytosol] + Melibiose [cytosol] + Phosphate [cytosol] | several | - | k141_17_45 and k141_64_37 | -
METSRabc: L methionine R oxide transport via ABC system | ATP [cytosol] + H2O [cytosol] + L methionine R oxide [extracellular space] → ADP [cytosol] + H+ [cytosol] + L methionine R oxide [cytosol] + Phosphate [cytosol] | several | - | k141_64_23 or (k141_100_4 and k141_21_18 and k141_21_19) | -
METSabc: L methionine S oxide transport via ABC system | ATP [cytosol] + H2O [cytosol] + L Methionine S oxide [extracellular space] → ADP [cytosol] + H+ [cytosol] + L Methionine S oxide [cytosol] + Phosphate [cytosol] | several | - | k141_64_23 or (k141_100_4 and k141_21_18 and k141_21_19) | -
METabc: L-methionine transport via ABC system | ATP [cytosol] + H2O [cytosol] + L-Methionine [extracellular space] → ADP [cytosol] + H+ [cytosol] + L-Methionine [cytosol] + Phosphate [cytosol] | several | - | k141_21_17 or k141_37_77 or k141_37_78 or k141_45_11 or k141_64_23 or k141_64_24 or k141_67_92 or (k141_64_23 and k141_64_24) or (k141_64_24 and k141_64_25) or (k141_100_4 and k141_21_18 and k141_21_19) or (k141_64_23 and k141_64_24 and k141_64_25) | -
MNLpts: Mannitol transport via PEP:Pyr PTS | D-Mannitol [extracellular space] + Phosphoenolpyruvate [cytosol] → D-Mannitol 1-phosphate [cytosol] + Pyruvate [cytosol] | several | - | k141_37_93 and k141_4_145 | -
MSO3abc: Methanesulfonate transport via ABC system | ATP [cytosol] + H2O [cytosol] + Methanesulfonate [extracellular space] → ADP [cytosol] + H+ [cytosol] + Methanesulfonate [cytosol] + Phosphate [cytosol] | several | - | k141_62_28 | -
NADHNQR: NADH: quinone oxidoreductas, NQR-type | 4 H+ [cytosol] + Sodium [cytosol] + NADH [cytosol] + Ubiquinone-8 [cytosol] → 3 H+ [periplasm] + Sodium [periplasm] + NAD+ [cytosol] + Ubiquinol-8 [cytosol] | several | - | k141_62_64 and k141_62_67 | -
NAKt2pp: Potassium/sodium symport system (periplasm) | Potassium [periplasm] + Sodium [periplasm] → Potassium [cytosol] + Sodium [cytosol] | several | - | k141_100_15 and k141_80_60 | -
NH4tpp_1: Ammonia ireversible transport (periplasm) | H+ [periplasm] + Ammonium [periplasm] → H+ [cytosol] + Ammonium [cytosol] | several | - | k141_15_17 | -
NO3t2: Nitrate transport in via proton symport | H+ [extracellular space] + Nitrate [extracellular space] → H+ [cytosol] + Nitrate [cytosol] | several | - | k141_31_30 | -
OCDCEAt2pp: Octadecenoate transport via proton symport | H+ [periplasm] + Octadecenoate (n-C18:1) [periplasm] → H+ [cytosol] + Octadecenoate (n-C18:1) [cytosol] | several | - | - | -
OXAt_1 | Oxalate [extracellular space] ⇌ Oxalate [cytosol] | several | - | - | -
PIabc: Phosphate transport via ABC system | ATP [cytosol] + H2O [cytosol] + Phosphate [extracellular space] → ADP [cytosol] + H+ [cytosol] + 2 Phosphate [cytosol] | several | 3.6.3.27 | k141_80_101 or k141_80_102 or k141_80_103 or k141_80_104 or (k141_80_101 and k141_80_102) or (k141_80_101 and k141_80_102 and k141_80_103) | -
PIt7: Phosphate transport in/out via three Na+ symporter | 3 Sodium [extracellular space] + Phosphate [extracellular space] → 3 Sodium [cytosol] + Phosphate [cytosol] | several | - | k141_31_15 or k141_80_88 | -
PPANA: Inorganic diphosphatase (sodium translocation) | H2O [cytosol] + Sodium [cytosol] + Diphosphate [cytosol] → H+ [cytosol] + Sodium [extracellular space] + 2 Phosphate [cytosol] | several | - | k141_68_122 | -
PPAP_Et: Propanoyl phosphate transport (transport mechanism unknown - evidence from biolog data) | Propanoyl phosphate [extracellular space] ⇌ Propanoyl phosphate [cytosol] | several | - | - | -
PPIabc: Diphosphate transport in via ABC system | ATP [cytosol] + H2O [cytosol] + Diphosphate [extracellular space] → ADP [cytosol] + H+ [cytosol] + Phosphate [cytosol] + Diphosphate [cytosol] | several | - | k141_80_101 and k141_80_102 and k141_80_103 | -
PROabc: L-proline transport via ABC system | ATP [cytosol] + H2O [cytosol] + L-Proline [extracellular space] → ADP [cytosol] + H+ [cytosol] + Phosphate [cytosol] + L-Proline [cytosol] | several | - | k141_21_17 or k141_37_77 or k141_37_78 or k141_37_8 or k141_45_11 or k141_62_28 or k141_67_92 | -
PTRCabc: Putrescine transport via ABC system | ATP [cytosol] + H2O [cytosol] + Putrescine [extracellular space] → ADP [cytosol] + H+ [cytosol] + Phosphate [cytosol] + Putrescine [cytosol] | several | 3.6.3.31 | k141_58_49 or k141_64_17 or k141_86_14 or (k141_64_17 and k141_64_18 and k141_64_19) | -
RIBFLVt2: Riboflavin transport in via proton symport | H+ [extracellular space] + Riboflavin C17H20N4O6 [extracellular space] → H+ [cytosol] + Riboflavin C17H20N4O6 [cytosol] | several | - | k141_37_94 or (k141_37_94 and k141_68_118 and k141_68_119 and k141_68_120) | -
SALCpts: Salicin transport via PEP:Pyr PTS | Phosphoenolpyruvate [cytosol] + Salicin [extracellular space] → Pyruvate [cytosol] + Salicin 6-phosphate [cytosol] | several | - | (k141_37_80 and k141_37_93) or (k141_37_93 and k141_4_145) or (k141_37_93 and k141_42_111 and k141_4_145) | -
SALCt | Salicylate [extracellular space] ⇌ Salicylate [cytosol] | several | - | - | -
SERabcpp: L-serine transport via ABC system (periplasm) | ATP [cytosol] + H2O [cytosol] + L-Serine [periplasm] → ADP [cytosol] + H+ [cytosol] + Phosphate [cytosol] + L-Serine [cytosol] | several | - | k141_40_13 | -
SMIA1abc: Siderophore Mediated Iron Acquisition: Staphyloferrin A transport via ABC | ATP [cytosol] + H2O [cytosol] + Iron bound extracellular staphyloferrin B [extracellular space] → ADP [cytosol] + Fe2+ [cytosol] + H+ [cytosol] + Phosphate [cytosol] + Staphyloferrin B [cytosol] | several | - | k141_42_59 | -
STFRNBt | Staphyloferrin B [cytosol] → Staphyloferrin B [extracellular space] | several | - | - | -
SMIA2abc: Siderophore Mediated Iron Acquisition: Staphyloferrin B transport via ABC | ATP [cytosol] + H2O [cytosol] + Iron bound extracellular staphyloferrin A [extracellular space] → ADP [cytosol] + Fe2+ [cytosol] + H+ [cytosol] + Phosphate [cytosol] + Staphyloferrin A [cytosol] | several | - | k141_42_59 and k141_42_60 | -
SMIA1Eabc: Siderophore Mediated Iron Acquisition: Staphyloferrin A export | ATP [cytosol] + H2O [cytosol] + Staphyloferrin A [cytosol] → ADP [cytosol] + H+ [cytosol] + Phosphate [cytosol] + Staphyloferrin A [extracellular space] | several | - | k141_42_59 | -
SO4t2: Sulfate transport in via proton symport | H+ [extracellular space] + Sulfate [extracellular space] → H+ [cytosol] + Sulfate [cytosol] | several | - | k141_18_47 | -
SPMDabc: Spermidine transport via ABC system | ATP [cytosol] + H2O [cytosol] + Spermidine [extracellular space] → ADP [cytosol] + H+ [cytosol] + Phosphate [cytosol] + Spermidine [cytosol] | several | 3.6.3.31 | k141_64_17 or k141_64_19 or (k141_64_17 and k141_64_18 and k141_64_19) | -
SUCRabcpp_syn: Sucrose ABC transporter (periplasm) | ATP [cytosol] + H2O [cytosol] + Sucrose [periplasm] → ADP [cytosol] + H+ [cytosol] + Phosphate [cytosol] + Sucrose [cytosol] | several | - | k141_103_200 and k141_17_39 | -
SUCpts: Sucrose transport via PEP:Pyr PTS | Phosphoenolpyruvate [cytosol] + Sucrose [extracellular space] → Pyruvate [cytosol] + Sucrose 6-phosphate [cytosol] | several | - | k141_63_76 or (k141_37_93 and k141_4_145) or (k141_37_93 and k141_4_145 and k141_63_76) | -
SULabc: Sulfate transport via ABC system | ATP [cytosol] + H2O [cytosol] + Sulfate [extracellular space] → ADP [cytosol] + H+ [cytosol] + Phosphate [cytosol] + Sulfate [cytosol] | several | 3.6.3.25 | k141_106_9 or k141_62_28 or k141_86_14 or (k141_106_9 and k141_86_15) or (k141_32_5 and k141_86_15) or (k141_86_14 and k141_86_15) | -
St: Sulfur diffusion | Sulfur [extracellular space] ⇌ Sulfur [cytosol] | several | - | none (spontaneous) | -
TARTRt7: Tartrate/succinate antiporter | Succinate [cytosol] + L-tartrate [extracellular space] ⇌ Succinate [extracellular space] + L-tartrate [cytosol] | several | - | - | -
TAURabc: Taurine transport via ABC system | ATP [cytosol] + H2O [cytosol] + Taurine [extracellular space] → ADP [cytosol] + H+ [cytosol] + Phosphate [cytosol] + Taurine [cytosol] | several | 3.6.3.36 | k141_47_10 or k141_62_28 | -
THMDt2: Thymidine transport in via proton symport | H+ [extracellular space] + Thymidine [extracellular space] → H+ [cytosol] + Thymidine [cytosol] | several | - | k141_80_38 | -
TREabc: Trehalose  transport via ABC system | ATP [cytosol] + H2O [cytosol] + Trehalose [extracellular space] → ADP [cytosol] + H+ [cytosol] + Phosphate [cytosol] + Trehalose [cytosol] | several | - | k141_17_45 or (k141_103_200 and k141_17_45 and k141_17_6) | -
TREpts: Trehalose transport via PEP:Pyr PTS | Phosphoenolpyruvate [cytosol] + Trehalose [extracellular space] → Pyruvate [cytosol] + Alpha,alpha'-Trehalose 6-phosphate [cytosol] | several | 2.7.1.69 | k141_63_36 or (k141_37_93 and k141_42_111 and k141_4_145) or (k141_37_93 and k141_4_145 and k141_63_76) | -
TSULabc: Thiosulfate transport via ABC system | ATP [cytosol] + H2O [cytosol] + Thiosulfate [extracellular space] → ADP [cytosol] + H+ [cytosol] + Phosphate [cytosol] + Thiosulfate [cytosol] | several | 3.6.3.25 | k141_106_9 or k141_62_28 or k141_86_14 or (k141_106_9 and k141_86_15) or (k141_86_14 and k141_86_15) | -
URATEt_1: Urate permease | H+ [extracellular space] + Urate [extracellular space] → H+ [cytosol] + Urate [cytosol] | several | - | k141_86_36 | -
URAt2: Uracil transport in via proton symport | H+ [extracellular space] + Uracil [extracellular space] → H+ [cytosol] + Uracil [cytosol] | several | - | k141_4_163 or k141_86_36 | -
VALabc: L-valine transport via ABC system | ATP [cytosol] + H2O [cytosol] + L-Valine [extracellular space] → ADP [cytosol] + H+ [cytosol] + Phosphate [cytosol] + L-Valine [cytosol] | several | - | k141_21_17 or k141_37_77 or k141_37_78 or k141_45_11 or k141_49_5 or k141_67_92 | -
XANt2: Xanthine transport in via proton symport | H+ [extracellular space] + Xanthine [extracellular space] → H+ [cytosol] + Xanthine [cytosol] | several | - | k141_63_68 or k141_86_36 | -
XYL3abc: Xylotriose ABC transport | ATP [cytosol] + H2O [cytosol] + Xylotriose [extracellular space] → ADP [cytosol] + H+ [cytosol] + Phosphate [cytosol] + Xylotriose [cytosol] | several | - | - | -
XYLBabc: Xylobiose ABC transport | ATP [cytosol] + H2O [cytosol] + Xylobiose [extracellular space] → ADP [cytosol] + H+ [cytosol] + Phosphate [cytosol] + Xylobiose [cytosol] | several | - | - | -
XYLabc: D-xylose transport via ABC system | ATP [cytosol] + H2O [cytosol] + D-Xylose [extracellular space] → ADP [cytosol] + H+ [cytosol] + Phosphate [cytosol] + D-Xylose [cytosol] | several | - | k141_58_277 and k141_63_32 | -
XYLt2: D-xylose transport in via proton symport | H+ [extracellular space] + D-Xylose [extracellular space] → H+ [cytosol] + D-Xylose [cytosol] | several | - | k141_17_38 | -
ZNabc: Zinc transport via ABC system | ATP [cytosol] + H2O [cytosol] + Zinc [extracellular space] → ADP [cytosol] + H+ [cytosol] + Phosphate [cytosol] + Zinc [cytosol] | several | 3.6.3.5 | k141_22_9 or k141_25_3 or k141_32_5 or k141_40_13 or k141_47_16 | -
r0963: Facilitated diffusion | Folate [extracellular space] → Folate [cytosol] | several | - | k141_68_118 and k141_68_119 and k141_68_120 | -
ACTNabc: Acetoin transport via ABC system | R Acetoin [extracellular space] + ATP [cytosol] + H2O [cytosol] → R Acetoin [cytosol] + ADP [cytosol] + H+ [cytosol] + Phosphate [cytosol] | several | - | k141_42_125 or (k141_25_3 and k141_37_10 and k141_37_8) | -
ACTNabc1: Acetoin efflux  via ABC system | R Acetoin [cytosol] + ATP [cytosol] + H2O [cytosol] → R Acetoin [extracellular space] + ADP [cytosol] + H+ [cytosol] + Phosphate [cytosol] | several | - | k141_25_3 and k141_37_10 and k141_37_8 | -
COBALTt5: Cobalt (Co+2) transport via diffusion (extracellular to cytoplasm) | Co2+ [cytosol] ⇌ Co2+ [extracellular space] | several | - | k141_4_237 or k141_62_2 or k141_80_90 | -
COabc: Cobalt transport via ABC system | ATP [cytosol] + Co2+ [extracellular space] + H2O [cytosol] → ADP [cytosol] + Co2+ [cytosol] + H+ [cytosol] + Phosphate [cytosol] | several | - | k141_22_9 or k141_68_118 or k141_68_119 or (k141_68_118 and k141_68_119 and k141_68_120) | -
Cuabc: Copper transport via ABC system | ATP [cytosol] + Copper [extracellular space] + H2O [cytosol] → ADP [cytosol] + Copper [cytosol] + H+ [cytosol] + Phosphate [cytosol] | several | 3.6.3.4 | k141_47_13 | -
Cut1: Copper export via ATPase | ATP [cytosol] + Copper [cytosol] + H2O [cytosol] → ADP [cytosol] + Copper [extracellular space] + H+ [cytosol] + Phosphate [cytosol] | several | 3.6.3.4 | k141_45_3 or k141_47_13 or (k141_45_3 and k141_47_13) | -
METDabc: D-methionine transport via ABC system | ATP [cytosol] + H2O [cytosol] + D-Methionine [extracellular space] → ADP [cytosol] + H+ [cytosol] + D-Methionine [cytosol] + Phosphate [cytosol] | several | - | k141_64_23 or (k141_64_23 and k141_64_24) or (k141_100_4 and k141_21_18 and k141_21_19) or (k141_64_23 and k141_64_24 and k141_64_25) | -
METte: Methionine antiporter | H+ [extracellular space] + D-Methionine [cytosol] → H+ [cytosol] + D-Methionine [extracellular space] | several | - | k141_4_254 | -
MG2abc: Magnesium transport via ABC system | ATP [cytosol] + H2O [cytosol] + Magnesium [extracellular space] → ADP [cytosol] + H+ [cytosol] + Magnesium [cytosol] + Phosphate [cytosol] | several | 3.6.3.2 | k141_31_55 | -
MGt5: Magnesium transport in/out via permease (no H+) | Magnesium [cytosol] ⇌ Magnesium [extracellular space] | several | - | k141_18_46 or k141_4_237 or k141_62_2 or k141_67_170 or k141_80_90 | -
MNabc: Manganese transport via ABC system | ATP [cytosol] + H2O [cytosol] + Manganese [extracellular space] → ADP [cytosol] + H+ [cytosol] + Manganese [cytosol] + Phosphate [cytosol] | several | 3.6.3.35 | k141_25_3 or k141_4_194 or k141_58_156 or k141_84_5 | -
Mn2t | 2 H+ [extracellular space] + Manganese [cytosol] → 2 H+ [cytosol] + Manganese [extracellular space] | several | - | k141_4_251 | -
MNt2: Manganese transport in via proton symport | H+ [extracellular space] + Manganese [extracellular space] → H+ [cytosol] + Manganese [cytosol] | several | - | k141_4_251 | -
MOBDabc: Molybdate transport via ABC system | ATP [cytosol] + H2O [cytosol] + Molybdate [extracellular space] → ADP [cytosol] + H+ [cytosol] + Molybdate [cytosol] + Phosphate [cytosol] | several | 3.6.3.29 | k141_106_9 or k141_86_14 or k141_86_15 or (k141_106_9 and k141_86_15) or (k141_86_14 and k141_86_15) or (k141_86_14 and k141_86_15 and k141_86_16) | -
MOBDabc_rev: T06232b | ATP [cytosol] + H2O [cytosol] + Molybdate [cytosol] → ADP [cytosol] + H+ [cytosol] + Molybdate [extracellular space] + Phosphate [cytosol] | several | 3.6.3.29 | k141_86_15 | -
NIabc: Nickel transport via ABC system | ATP [cytosol] + H2O [cytosol] + Nickel [extracellular space] → ADP [cytosol] + H+ [cytosol] + Nickel [cytosol] + Phosphate [cytosol] | several | 3.6.3.24 | k141_64_23 | -
NIt5: Nickel transport in/out via permease(noH+) | Nickel [cytosol] ⇌ Nickel [extracellular space] | several | - | k141_4_237 | -
NO2t2r: Nitrite transport in via proton symport, reversible | H+ [extracellular space] + Nitrite [extracellular space] → H+ [cytosol] + Nitrite [cytosol] | several | - | k141_31_30 | -
NO3t7: Nitrate transport in via nitrite antiport | Nitrite [cytosol] + Nitrate [extracellular space] → Nitrite [extracellular space] + Nitrate [cytosol] | several | - | k141_31_30 | -
RIBabc: D-ribose transport via ABC system | ATP [cytosol] + H2O [cytosol] + D-Ribose [extracellular space] → ADP [cytosol] + H+ [cytosol] + Phosphate [cytosol] + D-Ribose [cytosol] | several | 3.6.3.17 | (k141_103_259 and k141_58_278) or (k141_103_261 and k141_58_277) or (k141_17_38 and k141_17_39) or (k141_58_277 and k141_58_278) or (k141_103_200 and k141_17_45 and k141_17_6) or (k141_103_258 and k141_103_261 and k141_58_277) or (k141_103_261 and k141_58_277 and k141_67_102) or (k141_58_277 and k141_58_278 and k141_67_102) or (k141_103_200 and k141_103_208 and k141_17_38 and k141_17_39) | -
RIBabc1: D ribose transport out via ABC system | ATP [cytosol] + H2O [cytosol] + D-Ribose [cytosol] → ADP [cytosol] + H+ [cytosol] + Phosphate [cytosol] + D-Ribose [extracellular space] | several | - | k141_58_277 and k141_58_278 | -